testTissueModel (opencobra/cobratoolbox): Heparan sulfate degradation
Organism: Homo sapiens
27 reactions and 6 genes.

- H2O + heparan sulfate proteoglycan → protein-linked serine residue (glycosaminoglycan attachment site) + heparan sulfate, free chain in the lysosome. heparan sulfate proteoglycan protease, lysosome (endosome), no gene assigned. Note that this reaction occurs in the endosome during endocytosis, but has been compartmentalized as lysosomal.
NCD
- H2O + heparan sulfate, free chain ⇌ H+ + heparan sulfate, degradation product 1 + Sulfate in the lysosome. N-acetylglucosamine-6-sulfatase, lysosomal (EC 3.1.6.14), encoded by GNS.
- H2O + heparan sulfate, degradation product 1 → H+ + heparan sulfate, degradation product 2 + Sulfate in the lysosome. heparan-N-sulfatase, lysosomal (EC 3.10.1.1), encoded by SGSH.
- Acetyl-CoA [cytosol] + heparan sulfate, degradation product 2 [lysosome] → CoA [cytosol] + H+ [lysosome] + heparan sulfate, degradation product 3 [lysosome]. heparan-glucosaminide N-acetyltransferase, lysosomal (EC 2.3.1.78), no gene assigned. The proton is located in the lysosome since it comes from oxidation of the NH3+ group in glucosamine. This reaction assumes that the other proton liberated from glucosamine reduces coa in the cytosol.
NCD
- H2O + heparan sulfate, degradation product 3 → N-Acetyl-D-glucosamine + heparan sulfate, degradation product 4 in the lysosome. alpha-N-acetylglucosaminidase, lysosomal (EC 3.2.1.50), encoded by NAGLU.
- H2O + heparan sulfate, degradation product 4 → heparan sulfate, degradation product 5 + L-Iduronate in the lysosome. alpha-L-iduronidase, lysosomal (EC 3.2.1.76), encoded by IDUA.
- H2O + heparan sulfate, degradation product 5 ⇌ H+ + heparan sulfate, degradation product 6 + Sulfate in the lysosome. N-acetylglucosamine-6-sulfatase, lysosomal (EC 3.1.6.14), encoded by GNS.
- H2O + heparan sulfate, degradation product 6 → H+ + heparan sulfate, degradation product 7 + Sulfate in the lysosome. heparan-N-sulfatase, lysosomal (EC 3.10.1.1), encoded by SGSH.
- Acetyl-CoA [cytosol] + heparan sulfate, degradation product 7 [lysosome] → CoA [cytosol] + H+ [lysosome] + heparan sulfate, degradation product 8 [lysosome]. heparan-glucosaminide N-acetyltransferase, lysosomal (EC 2.3.1.78), no gene assigned. The proton is located in the lysosome since it comes from oxidation of the NH3+ group in glucosamine. This reaction assumes that the other proton liberated from glucosamine reduces coa in the cytosol.
NCD
- H2O + heparan sulfate, degradation product 8 → N-Acetyl-D-glucosamine + heparan sulfate, degradation product 9 in the lysosome. alpha-N-acetylglucosaminidase, lysosomal (EC 3.2.1.50), encoded by NAGLU.
- H2O + heparan sulfate, degradation product 9 → D-Glucuronate + heparan sulfate, degradation product 10 in the lysosome. beta-glucuronidase, lysosomal (EC 3.2.1.31), encoded by GUSB.
- H2O + heparan sulfate, degradation product 10 ⇌ H+ + heparan sulfate, degradation product 11 + Sulfate in the lysosome. N-acetylglucosamine-3-sulfatase, lysosomal (EC 3.1.6.15), no gene assigned.
- H2O + heparan sulfate, degradation product 11 ⇌ H+ + heparan sulfate, degradation product 12 + Sulfate in the lysosome. N-acetylglucosamine-6-sulfatase, lysosomal (EC 3.1.6.14), encoded by GNS.
- H2O + heparan sulfate, degradation product 12 → H+ + heparan sulfate, degradation product 13 + Sulfate in the lysosome. heparan-N-sulfatase, lysosomal (EC 3.10.1.1), encoded by SGSH.
- Acetyl-CoA [cytosol] + heparan sulfate, degradation product 13 [lysosome] → CoA [cytosol] + H+ [lysosome] + heparan sulfate, degradation product 14 [lysosome]. heparan-glucosaminide N-acetyltransferase, lysosomal (EC 2.3.1.78), no gene assigned. The proton is located in the lysosome since it comes from oxidation of the NH3+ group in glucosamine. This reaction assumes that the other proton liberated from glucosamine reduces coa in the cytosol.
NCD
- H2O + heparan sulfate, degradation product 14 → N-Acetyl-D-glucosamine + heparan sulfate, degradation product 15 in the lysosome. alpha-N-acetylglucosaminidase, lysosomal (EC 3.2.1.50), encoded by NAGLU.
- H2O + heparan sulfate, degradation product 15 → H+ + heparan sulfate, degradation product 16 + Sulfate in the lysosome. iduronate-2-sulfatase, lysosomal (EC 3.1.6.13), encoded by (IDS) or (IDS).
- H2O + heparan sulfate, degradation product 16 → heparan sulfate, degradation product 17 + L-Iduronate in the lysosome. alpha-L-iduronidase, lysosomal (EC 3.2.1.76), encoded by IDUA.
- H2O + heparan sulfate, degradation product 17 ⇌ H+ + heparan sulfate, degradation product 18 + Sulfate in the lysosome. N-acetylglucosamine-3-sulfatase, lysosomal (EC 3.1.6.15), no gene assigned.
- H2O + heparan sulfate, degradation product 18 → H+ + heparan sulfate, degradation product 19 + Sulfate in the lysosome. heparan-N-sulfatase, lysosomal (EC 3.10.1.1), encoded by SGSH.
- Acetyl-CoA [cytosol] + heparan sulfate, degradation product 19 [lysosome] → CoA [cytosol] + H+ [lysosome] + heparan sulfate, degradation product 20 [lysosome]. heparan-glucosaminide N-acetyltransferase, lysosomal (EC 2.3.1.78), no gene assigned. The proton is located in the lysosome since it comes from oxidation of the NH3+ group in glucosamine. This reaction assumes that the other proton liberated from glucosamine reduces coa in the cytosol.
NCD
- H2O + heparan sulfate, degradation product 20 → N-Acetyl-D-glucosamine + heparan sulfate, degradation product 21 in the lysosome. alpha-N-acetylglucosaminidase, lysosomal (EC 3.2.1.50), encoded by NAGLU.
- H2O + heparan sulfate, degradation product 21 → H+ + heparan sulfate, degradation product 22 + Sulfate in the lysosome. iduronate-2-sulfatase, lysosomal (EC 3.1.6.13), encoded by (IDS) or (IDS).
- H2O + heparan sulfate, degradation product 22 → heparan sulfate, degradation product 23 + L-Iduronate in the lysosome. alpha-L-iduronidase, lysosomal (EC 3.2.1.76), encoded by IDUA.
- H2O + heparan sulfate, degradation product 23 ⇌ H+ + heparan sulfate, degradation product 24 + Sulfate in the lysosome. N-acetylglucosamine-3-sulfatase, lysosomal (EC 3.1.6.15), no gene assigned.
- H2O + heparan sulfate, degradation product 24 → N-Acetyl-D-glucosamine + heparan sulfate, degradation product 25 in the lysosome. alpha-N-acetylglucosaminidase, lysosomal (EC 3.2.1.50), encoded by NAGLU.
- 3 H2O + heparan sulfate, degradation product 25 → 2 D-Galactose + D-Glucuronate + D-Xylose in the lysosome. degradation of proteoglycan linkage region, lysosomal, no gene assigned.